Pathway: Fructose and mannose metabolism - Acinetobacter sp. DUT-2
KEGG pathway acw00051
Organism: Acinetobacter sp. DUT-2 (Prokaryotes > Bacteria > other Gammaproteobacteria > Acinetobacter)
Genes are placed on KEGG's reference pathway by orthology. The organism may not use every step.
Only part of this genome's gene assignments is listed here.
Class: Metabolism > Carbohydrate metabolism

Reactions
  D-Mannose 6-phosphate <=> D-Mannose 1-phosphate (R01818, EC 5.4.2.8). Catalysed by phosphomannomutase: A0J50_17340; phosphomannomutase / phosphoglucomutase: A0J50_13085.
  D-Fructose 1,6-bisphosphate => D-Fructose 6-phosphate. D-Fructose 1,6-bisphosphate + H2O <=> D-Fructose 6-phosphate + Orthophosphate (R00762, EC 3.1.3.11). Catalysed by fructose-1,6-bisphosphatase I: A0J50_04390.
  D-Fructose 1,6-bisphosphate <=> D-Glyceraldehyde 3-phosphate. D-Fructose 1,6-bisphosphate <=> Glycerone phosphate + D-Glyceraldehyde 3-phosphate (R01068, EC 4.1.2.13). Catalysed by fructose-bisphosphate aldolase, class II: A0J50_09660.
  D-Glyceraldehyde 3-phosphate <=> Glycerone phosphate (R01015, EC 5.3.1.1). Catalysed by triosephosphate isomerase (TIM): A0J50_15840.
  D-Fructose 1-phosphate <=> Glycerone phosphate + D-Glyceraldehyde (R02568, EC 4.1.2.13). Catalysed by fructose-bisphosphate aldolase, class II: A0J50_09660.
  D-Fructose 1-phosphate => D-Fructose 1,6-bisphosphate. ATP + D-Fructose 1-phosphate <=> ADP + D-Fructose 1,6-bisphosphate (R13203, EC 2.7.1.56). Catalysed by 1-phosphofructokinase: A0J50_07455.
  L-Fuculose 1-phosphate => (S)-Lactaldehyde + Glycerone phosphate. L-Fuculose 1-phosphate <=> Glycerone phosphate + (S)-Lactaldehyde (R02262, EC 4.1.2.17). Catalysed by L-fuculose-phosphate aldolase: A0J50_16640.
